Pathway: Carbon fixation pathways in prokaryotes - Chryseobacterium sp. JV274
KEGG pathway chrj00720
Organism: Chryseobacterium sp. JV274 (Prokaryotes > Bacteria > Bacteroidota > Chryseobacterium)
Projected from a reference pathway through KEGG orthologs, so not all of it need apply to this organism.
Class: Metabolism > Energy metabolism

Reductive citrate cycle (Arnon-Buchanan cycle) (module M00173, partly present)
Step 1: Acetyl-CoA => Pyruvate. Reaction R01196 or R10866. No gene is listed for this step.
Step 2: Pyruvate => Phosphoenolpyruvate. Reaction R00199 or R00206. No gene is listed for this step.
Step 3: Phosphoenolpyruvate => Oxaloacetate. Orthophosphate + Oxaloacetate <=> H2O + Phosphoenolpyruvate + CO2 (R00345, EC 4.1.1.31). Catalysed by phosphoenolpyruvate carboxylase: CHRYMOREF3P_4593.
Step 4: Oxaloacetate => (S)-Malate. (S)-Malate + NAD+ <=> Oxaloacetate + NADH + H+ (R00342, EC 1.1.1.37). Catalysed by malate dehydrogenase: mdh (CHRYMOREF3P_1784).
Step 5: (S)-Malate <=> Fumarate. (S)-Malate <=> Fumarate + H2O (R01082, EC 4.2.1.2). Catalysed by fumarate hydratase, class I: fumB (CHRYMOREF3P_2686); fumarate hydratase, class II: fumC (CHRYMOREF3P_2687).
Step 6: Fumarate <=> Succinate. Quinone + Succinate <=> Hydroquinone + Fumarate (R02164, EC 1.3.5.1). Catalysed by succinate dehydrogenase flavoprotein subunit: CHRYMOREF3P_1791, CHRYMOREF3P_2366; succinate dehydrogenase iron-sulfur subunit: CHRYMOREF3P_1792, CHRYMOREF3P_2365; succinate dehydrogenase cytochrome b subunit: CHRYMOREF3P_1121, CHRYMOREF3P_1790, CHRYMOREF3P_2367.
Step 7: Succinate => Succinyl-CoA. ATP + Succinate + CoA <=> ADP + Orthophosphate + Succinyl-CoA (R00405, EC 6.2.1.5). Catalysed by succinyl-CoA synthetase alpha subunit: sucD (CHRYMOREF3P_1859); succinyl-CoA synthetase beta subunit: sucC (CHRYMOREF3P_2149).
Step 8: Succinyl-CoA => 2-Oxoglutarate. Reaction R01197. No gene is listed for this step.
Step 9: 2-Oxoglutarate => Isocitrate. Isocitrate + NADP+ <=> 2-Oxoglutarate + CO2 + NADPH + H+ (R00267, EC 1.1.1.42). Catalysed by isocitrate dehydrogenase: icd (CHRYMOREF3P_1018).
Step 10: Isocitrate => cis-Aconitate. Isocitrate <=> cis-Aconitate + H2O (R01900, EC 4.2.1.3). Catalysed by aconitate hydratase: CHRYMOREF3P_2605; aconitate hydratase 2 / 2-methylisocitrate dehydratase: CHRYMOREF3P_2604.
Step 11: cis-Aconitate => Citrate. Citrate <=> cis-Aconitate + H2O (R01325, EC 4.2.1.3). Catalysed by aconitate hydratase: CHRYMOREF3P_2605; aconitate hydratase 2 / 2-methylisocitrate dehydratase: CHRYMOREF3P_2604.
Step 12: Citrate => (3S)-Citryl-CoA. Reaction R01322. No gene is listed for this step.
Step 13: (3S)-Citryl-CoA => Oxaloacetate + Acetyl-CoA. Reaction R00354. No gene is listed for this step.

Further reactions
- Acetyl-CoA => Malonyl-CoA. ATP + Acetyl-CoA + HCO3- <=> ADP + Orthophosphate + Malonyl-CoA (R00742, EC 6.4.1.2). Catalysed by acetyl-CoA carboxylase, biotin carboxylase subunit: accC (CHRYMOREF3P_2439); acetyl-CoA carboxylase carboxyl transferase subunit alpha: accA (CHRYMOREF3P_2454); acetyl-CoA carboxylase carboxyl transferase subunit beta: accD (CHRYMOREF3P_2938); acetyl-CoA carboxylase biotin carboxyl carrier protein: CHRYMOREF3P_2438.
- (S)-Methylmalonyl-CoA => (R)-Methylmalonyl-CoA. (R)-Methylmalonyl-CoA <=> (S)-Methylmalonyl-CoA (R02765, EC 5.1.99.1). Catalysed by methylmalonyl-CoA/ethylmalonyl-CoA epimerase: CHRYMOREF3P_3662.
- (R)-Methylmalonyl-CoA <=> Succinyl-CoA (R00833, EC 5.4.99.2). Catalysed by methylmalonyl-CoA mutase: CHRYMOREF3P_0714, yliK (CHRYMOREF3P_2674).
- Acetoacetyl-CoA => Acetyl-CoA. 2 Acetyl-CoA <=> CoA + Acetoacetyl-CoA (R00238, EC 2.3.1.9). Catalysed by acetyl-CoA C-acetyltransferase: phaA (CHRYMOREF3P_0060), phaA (CHRYMOREF3P_0697), CHRYMOREF3P_3116.
- 10-Formyltetrahydrofolate => 5,10-Methenyltetrahydrofolate. 5,10-Methenyltetrahydrofolate + H2O <=> 10-Formyltetrahydrofolate + H+ (R01655, EC 3.5.4.9). Catalysed by methylenetetrahydrofolate dehydrogenase (NADP+) / methenyltetrahydrofolate cyclohydrolase: folD (CHRYMOREF3P_2654).
- 5,10-Methenyltetrahydrofolate => 5,10-Methylenetetrahydrofolate. 5,10-Methylenetetrahydrofolate + NADP+ <=> 5,10-Methenyltetrahydrofolate + NADPH (R01220, EC 1.5.1.5). Catalysed by methylenetetrahydrofolate dehydrogenase (NADP+) / methenyltetrahydrofolate cyclohydrolase: folD.
- 5,10-Methylenetetrahydrofolate => 5-Methyltetrahydrofolate. 5-Methyltetrahydrofolate + NAD+ <=> 5,10-Methylenetetrahydrofolate + NADH + H+ (R07168, EC 1.5.1.54). Catalysed by methylenetetrahydrofolate reductase (NADH): CHRYMOREF3P_3433.
- Acetate => Acetyl-CoA. ATP + Acetate + CoA <=> AMP + Diphosphate + Acetyl-CoA (R00235, EC 6.2.1.1). Catalysed by acetyl-CoA synthetase: acs (CHRYMOREF3P_4623).
